Fructose and mannose metabolism in an organism or community that the file does not name
Subsystem of SRR9220769.asm1 (Gibbons-Lab/2021_microbiome_course_data), a genome-scale metabolic model of an organism or community that the file does not name. It holds 9 reactions and 8 genes.
The model file names no subsystems; reactions are grouped by the subsystem or pathway that their identifiers have in BiGG, VMH, KEGG or MetaCyc, so a group may be only a fragment of its pathway.

1. A6PAG
   ATP + D-Galactose → ADP + D-Galactose 6-phosphate + H+  (cytosol)
   Genes: k141_3_140

2. A6PAG2
   ATP + Beta D-Galactose → ADP + D-Galactose 6-phosphate + H+  (cytosol)
   Genes: k141_3_140

3. ABFPT2
   ATP + Beta-D-fructose → ADP + D-Fructose 6-phosphate + H+  (cytosol)

4. CD6P
   CTP + D-Fructose 6-phosphate → CDP + D-Fructose 1,6-bisphosphate + H+  (cytosol)
   Genes: k141_7_67

5. ID6P
   D-Fructose 6-phosphate + ITP → D-Fructose 1,6-bisphosphate + H+ + IDP  (cytosol)
   Genes: k141_7_67

6. UTP:D-fructose-6-phosphate 1-phosphotransferase EC:2.7.1.11 (r0191)
   D-Fructose 6-phosphate + UTP → D-Fructose 1,6-bisphosphate + H+ + UDP  (cytosol)
   Genes: k141_7_67

7. D Fructose 1 phosphate D glyceraldehyde 3 phosphate lyase (FBA2), EC 4.1.2.13
   D-Fructose 1-phosphate ⇌ Dihydroxyacetone phosphate + D-Glyceraldehyde  (cytosol)
   Genes: k141_3_13 or k141_3_20 or k141_43_117

8. L-rhamnose transport via proton symport (RMNt)
   H+ [extracellular space] + L-Rhamnose [extracellular space] → H+ [cytosol] + L-Rhamnose [cytosol]
   Genes: k141_35_28

9. D sorbitol dehydrogenase  D fructose producing (SBTD_D2), EC 1.1.1.14, 1.1.1.15
   Nicotinamide adenine dinucleotide + D-Sorbitol → D-Fructose + H+ + Nicotinamide adenine dinucleotide - reduced  (cytosol)
   Genes: k141_21_45 or k141_28_5

Genes: k141_3_140, k141_7_67, k141_3_13, k141_3_20, k141_43_117, k141_35_28, k141_21_45, k141_28_5